AGORA2 Escherichia coli O104 H4 str Ec11 5604: Beta-alanine metabolism
Organism: Escherichia coli O104 H4 str Ec11 5604
8 reactions and 19 genes.

- 4-Aminobutanal + Water + Nicotinamide adenine dinucleotide => 4-Aminobutanoate + 2 proton + Nicotinamide adenine dinucleotide - reduced in the cytosol. Aminobutyraldehyde Dehydrogenase (EC 1.2.1.-, 1.2.1.19, 1.2.1.3), encoded by (WP_000115944.1 or WP_000183978.1 or WP_000153502.1 or WP_001075711.1) or BAE70_RS00950 or (WP_001289162.1 or BAE70_RS12605 or WP_000799956.1) or BAE70_RS00805.
- 4-Aminobutanal + Water + Nicotinamide adenine dinucleotide phosphate <=> 4-Aminobutanoate + 2 proton + Nicotinamide adenine dinucleotide phosphate - reduced in the cytosol. 4-Aminobutyraldehyde:nad[c]+ oxidoreductase (EC 1.2.1.3), encoded by WP_000115944.1 or WP_000183978.1 or WP_000153502.1 or WP_001075711.1.
- L-aspartate + proton => beta-alanine + Carbon dioxide in the cytosol. Aspartate 1-Decarboxylase (EC 4.1.1.11, 4.1.1.15), encoded by 1240766.3.3807.peg.
- Anserine + Water <=> 3-Methylhistidine + beta-alanine in the cytosol. beta-Alanyl-N(pai)-methyl-L-histidine hydrolase, encoded by WP_000444561.1.
- beta-Alanopine + Water + Nicotinamide adenine dinucleotide <=> beta-alanine + proton + Nicotinamide adenine dinucleotide - reduced + Pyruvate in the cytosol. N-(D-1-carboxyethyl)-beta-alanine:NAD+ oxidoreductase(beta-alanine-forming), encoded by BAE70_RS18700 or BAE70_RS14010 or WP_000624375.1.
- Water + N-Acetyl-beta-alanine <=> Acetate + beta-alanine in the cytosol. N-Acetyl-beta-alanine amidohydrolase, encoded by WP_001307408.1 or BAE70_RS21845 or WP_000271147.1.
- beta-Alanyl-CoA <=> proton + Ammonium + acryloyl-CoA(4-) in the cytosol. beta-Alanyl-CoA cmmonia-lyase, encoded by WP_001230081.1 or BAE70_RS15905.
- beta-Aminopropion aldehyde + Water + Nicotinamide adenine dinucleotide => beta-alanine + 2 proton + Nicotinamide adenine dinucleotide - reduced in the cytosol. Beta-Aminopropion Aldehyde:NAD+ Oxidoreductase, encoded by (WP_001075711.1 or WP_000153502.1 or WP_000115944.1 or WP_000183978.1) or BAE70_RS00805.